Inositol phosphate metabolism in Hyperthermus butylicus (strain DSM 5456 / JCM 9403)
Subsystem of Path2Models BMID000000140823, a genome-scale metabolic model of Hyperthermus butylicus (strain DSM 5456 / JCM 9403). It holds 5 reactions and 6 genes.
The model assigns no subsystems; reactions are grouped by the KEGG pathway of their KEGG reaction, so a group may be only a fragment of its pathway. Arrows are two-way because the pipeline did not curate directions.

- glycerone phosphate <-> D-glyceraldehyde 3-phosphate in the intracellular. D-glyceraldehyde-3-phosphate aldose-ketose-isomerase (EC 5.3.1.1), encoded by tpiA [Hbut_0946] or MetaCyc_GC56_946_MONOMER.
- beta-D-glucose 6-phosphate(2-) <-> 1D-myo-inositol 3-phosphate(2-) in the intracellular. 1D-myo-inositol-3-phosphate lyase (isomerizing) (EC 5.5.1.4), encoded by HBUT_RS02585 [Hbut_0496] or MetaCyc_GC56_496_MONOMER.
- H2O + 1D-myo-inositol 3-phosphate(2-) <-> myo-inositol + phosphate in the intracellular. 1D-myo-Inositol 3-phosphate phosphohydrolase (EC 3.1.3.25), encoded by HBUT_RS04165 [Hbut_0794] or MetaCyc_GC56_794_MONOMER.
- H2O + 1D-myo-inositol 4-phosphate(2-) <-> myo-inositol + phosphate in the intracellular. 1D-myo-Inositol 4-phosphate phosphohydrolase (EC 3.1.3.25), encoded by HBUT_RS04165 [Hbut_0794].
- H2O + 1D-myo-inositol 1-phosphate(2-) <-> myo-inositol + phosphate in the intracellular. 1D-myo-Inositol 1-phosphate phosphohydrolase (EC 3.1.3.25), encoded by HBUT_RS04165 [Hbut_0794].

Genes: tpiA, MetaCyc_GC56_946_MONOMER, HBUT_RS04165, MetaCyc_GC56_794_MONOMER, HBUT_RS02585, MetaCyc_GC56_496_MONOMER